160422_test (tlawrence3/Tasmanian-Devil): Transport, Nuclear
Organism: Saccharomyces cerevisiae S288C
5 reactions.
The model file names no subsystems; reactions are grouped by the subsystem or pathway that their identifiers have in BiGG, VMH, KEGG or MetaCyc, so a group may be only a fragment of its pathway.

reaction | equation | compartment | EC | gene rule | PMID
CO2 nuclear transport via diffusion | CO2 [nucleus] ⇌ CO2 [cytosol] | several | - | - | -
H2O transport  nuclear | H2O [nucleus] ⇌ H2O [cytosol] | several | - | - | -
Bicarbonate nuclear transport via diffusion | Bicarbonate [cytosol] ⇌ Bicarbonate [nucleus] | several | - | - | -
Aspartate nuclear transport via proton symport | L_Aspartate [cytosol] + H [cytosol] ⇌ L_Aspartate [nucleus] + H [nucleus] | several | - | - | -
L aspartate nuclear transport via diffusion | L_Aspartate [nucleus] ⇌ L_Aspartate [cytosol] | several | - | - | -